One subsystem of HOT1A3_DRAM_genome_annotated_KO_2023_05_03_10_00_30_gapfill_model_SEED_model (wosnat/HOT1A3-model), a genome-scale metabolic model of an organism or community that the file does not name: 8 reactions and 15 genes.
The model file names no subsystems; reactions are grouped by the subsystem or pathway that their identifiers have in BiGG, VMH, KEGG or MetaCyc, so a group may be only a fragment of its pathway.

1. isocitrate glyoxylate lyase succinate forming, EC 4.1.3.1
   Isocitrate => Succinate + Glyoxalate  (cytosol_0)
   Genes: ACZ81_RS13685

2. Glycolate:NAD+ oxidoreductase, EC 1.1.1.26, 1.1.1.29, 1.1.99.14
   NADH + Glyoxalate + H+ => NAD + Glycolate  (cytosol_0)
   Genes: ACZ81_RS19665

3. 4 hydroxy 2 oxoglutarate glyoxylate lyase pyruvate forming, EC 4.1.3.16, 4.1.3.42
   4-Hydroxy-2-oxoglutarate <=> Pyruvate + Glyoxalate  (cytosol_0)
   Genes: ACZ81_RS11890 or ACZ81_RS11735

4. hydroxypyruvate aldose ketose isomerase, EC 5.3.1.22
   Hydroxypyruvate <=> Tartronate semialdehyde  (cytosol_0)
   Genes: ACZ81_RS01575

5. hydrogen-peroxide:hydrogen-peroxide oxidoreductase, EC 1.11.1.21, 1.11.1.6
   2 H2O + O2 => 2 H2O2  (cytosol_0)
   Genes: ACZ81_RS11995 or ACZ81_RS16920 or ACZ81_RS02015

6. 10-Formyltetrahydrofolate amidohydrolase, EC 3.5.1.10
   H2O + 10-Formyltetrahydrofolate => Formate + H+ + Tetrahydrofolate  (cytosol_0)
   Genes: ACZ81_RS01760

7. glycine synthase, EC 1.4.4.2, 1.8.1.4, 2.1.2.10
   NAD + Glycine + Tetrahydrofolate => NADH + CO2 + NH3 + 5-10-Methylenetetrahydrofolate  (cytosol_0)
   Genes: ACZ81_RS14470 or ACZ81_RS14465 or ACZ81_RS14460 or ACZ81_RS14645

8. 2-Phosphoglycolate phosphohydrolase, EC 3.1.3.18
   H2O + 2-Phosphoglycolate => Phosphate + Glycolate  (cytosol_0)
   Genes: ACZ81_RS10880 or ACZ81_RS08530

Subsystem: Glyoxylate and dicarboxylate metabolism